Cardiolipin Biosynthesis CL(18:1(9Z)/22:6(4Z,7Z,10Z,13Z,16Z,19Z)/18:1(9Z)/20:5(5Z,8Z,11Z,14Z,17Z)) (SMP0293818, PW299445)

Organism: Mus musculus
Category: Metabolite Pathway / Metabolic
Propagated by homology from PW217997

Description:
Cardiolipin (CL) is an important component of the inner mitochondrial membrane where it constitutes about 20% of the total lipid composition. It is essential for the optimal function of numerous enzymes that are involved in mitochondrial energy metabolism (Wikipedia). Cardiolipin biosynthesis occurs mainly in the mitochondria, but there also exists an alternative synthesis route for CDP-diacylglycerol that takes place in the endoplasmic reticulum. This second route may supplement this pathway. All membrane-localized enzymes are coloured dark green in the image. First, dihydroxyacetone phosphate (or glycerone phosphate) from glycolysis is used by the cytosolic enzyme glycerol-3-phosphate dehydrogenase [NAD(+)] to synthesize sn-glycerol 3-phosphate. Second, the mitochondrial outer membrane enzyme glycerol-3-phosphate acyltransferase esterifies an acyl-group to the sn-1 position of sn-glycerol 3-phosphate to form 1-acyl-sn-glycerol 3-phosphate (lysophosphatidic acid or LPA). Third, the enzyme 1-acyl-sn-glycerol-3-phosphate acyltransferase converts LPA into phosphatidic acid (PA or 1,2-diacyl-sn-glycerol 3-phosphate) by esterifying an acyl-group to the sn-2 position of the glycerol backbone. PA is then transferred to the inner mitochondrial membrane to continue cardiolipin synthesis. Fourth, magnesium-dependent phosphatidate cytidylyltransferase catalyzes the conversion of PA into CDP-diacylglycerol. Fifth, CDP-diacylglycerol--glycerol-3-phosphate 3-phosphatidyltransferase synthesizes phosphatidylglycerophosphate (PGP). Sixth, phosphatidylglycerophosphatase and protein-tyrosine phosphatase dephosphorylates PGP to form phosphatidylglycerol (PG). Last, cardiolipin synthase catalyzes the synthesis of cardiolipin by transferring a phosphatidyl group from a second CDP-diacylglycerol to PG. It requires a divalent metal cation cofactor.

Reactions among these elements:
1. Dihydroxyacetone phosphate + NADH => Glycerol 3-phosphate + NAD; catalyst: Glycerol-3-phosphate dehydrogenase [NAD(+)], cytoplasmic (Gpd1)
2. Oleoyl-CoA + Glycerol 3-phosphate => Coenzyme A + LysoPA(18:1(9Z)/0:0); catalyst: Glycerol-3-phosphate acyltransferase (Gpam), glycerol-3-phosphate acyltransferase
3. LysoPA(18:1(9Z)/0:0) + Docosahexaenoyl-CoA => PA(18:1(9Z)/22:6(4Z,7Z,10Z,13Z,16Z,19Z)) + Coenzyme A; catalyst: 1-Acyl-sn-glycerol-3-phosphate acyltransferase epsilon (Agpat5)
4. Cytidine triphosphate + PA(18:1(9Z)/22:6(4Z,7Z,10Z,13Z,16Z,19Z)) => Pyrophosphate + CDP-DG(18:1(9Z)/22:6(4Z,7Z,10Z,13Z,16Z,19Z)); catalyst: Phosphatidate cytidylyltransferase 2 (Cds2)
5. CDP-DG(18:1(9Z)/22:6(4Z,7Z,10Z,13Z,16Z,19Z)) + Glycerol 3-phosphate => PGP(18:1(9Z)/22:6(4Z,7Z,10Z,13Z,16Z,19Z)) + Cytidine monophosphate; catalyst: CDP-diacylglycerol--glycerol-3-phosphate 3-phosphatidyltransferase, mitochondrial (Pgs1)

Proteins:
Glycerol-3-phosphate dehydrogenase [NAD(+)], cytoplasmic (Gpd1, P13707); Glycerol-3-phosphate dehydrogenase [NAD(+)], cytoplasmic (Gpd1, Q5DTS5); 1-Acyl-sn-glycerol-3-phosphate acyltransferase epsilon (Agpat5, Q9D1E8); 1-acyl-sn-glycerol-3-phosphate acyltransferase epsilon (Agpat5, Q8CGN6); Phosphatidate cytidylyltransferase 2 (Cds2, Q99L43); Phosphatidate cytidylyltransferase 2 (Cds2, Q6NSU1); CDP-diacylglycerol--glycerol-3-phosphate 3-phosphatidyltransferase, mitochondrial (Pgs1, Q8BHF7); CDP-diacylglycerol--glycerol-3-phosphate 3-phosphatidyltransferase, mitochondrial (Pgs1, Q8R4R7); Phosphatidylglycerophosphatase and protein-tyrosine phosphatase 1 (Ptpmt1, Q66GT5); Phosphatidylglycerophosphatase and protein-tyrosine phosphatase 1 (Ptpmt1, Q9D622); Glycerol-3-phosphate acyltransferase; Cardiolipin synthase

Genes in the diagram:
Gpam, Crls1

Metabolites:
CDP-DG(18:1(9Z)/20:5(5Z,8Z,11Z,14Z,17Z)); CDP-DG(18:1(9Z)/22:6(4Z,7Z,10Z,13Z,16Z,19Z)); Coenzyme A; Cytidine monophosphate; Cytidine triphosphate; Dihydroxyacetone phosphate; Docosahexaenoyl-CoA; Glycerol 3-phosphate; Hydrogen Ion; LysoPA(18:1(9Z)/0:0); NAD; NADH; Oleoyl-CoA; PA(18:1(9Z)/22:6(4Z,7Z,10Z,13Z,16Z,19Z)); PG(16:0/16:0); PGP(18:1(9Z)/22:6(4Z,7Z,10Z,13Z,16Z,19Z)); Phosphate; Pyrophosphate; Water

References:
PMID 3027100, PMID 3755721, PMID 3015943, PMID 1721057, PMID 16682971, PMID 16141072